One subsystem of gly_ana (SBRG/MetPath), a genome-scale metabolic model of Escherichia coli str. K-12 substr. MG1655: 6 reactions and 11 genes.

1. Glutaminase, EC 1.4.1.13, 1.4.7.1, 3.5.1.2
   L-Glutamine + H2O -> L-Glutamate + Ammonium  (periplasm)
   Genes: ansB [b2957]

2. Glutamine synthetase, EC 6.3.1.2
   ATP + L-Glutamate + Ammonium -> ADP + L-Glutamine + H+ + Phosphate  (cytosol)
   Genes: glnA [b3870] or puuA [b1297]

3. Glutaminase, EC 1.4.1.13, 1.4.7.1, 3.5.1.2
   L-Glutamine + H2O -> L-Glutamate + Ammonium  (cytosol)
   Genes: pabB [b1812] or glsA [b0485] or glsB [b1524]

4. Glutamate Decarboxylase, EC 4.1.1.15
   L-Glutamate + H+ -> 4-Aminobutanoate + CO2  (cytosol)
   Genes: gadA [b3517] or gadB [b1493]

5. Glutamate dehydrogenase (NADP), EC 1.4.1.13, 1.4.1.3, 1.4.1.4
   L-Glutamate + H2O + NADP+ <-> 2-Oxoglutarate + H+ + NADPH + Ammonium  (cytosol)
   Genes: gdhA [b1761]

6. Glutamate synthase (NADPH), EC 1.4.1.13
   2-Oxoglutarate + L-Glutamine + H+ + NADPH -> 2 L-Glutamate + NADP+  (cytosol)
   Genes: gltB [b3212] and gltD [b3213]

Genes: glnA, puuA, gadA, gadB, gdhA, pabB, glsA, glsB, ansB, gltB, gltD

Subsystem: Glutamate Metabolism